Path2Models BMID000000141143: Pentose and glucuronate interconversions
Organism: Salmonella typhimurium (strain LT2 / SGSC1412 / ATCC 700720)
25 reactions and 45 genes.
The model assigns no subsystems; reactions are grouped by the KEGG pathway of their KEGG reaction, so a group may be only a fragment of its pathway. Arrows are two-way because the pipeline did not curate directions.

1. D-Ribulose-5-phosphate 3-epimerase (MNXR4653_i), EC 5.1.3.1
   D-xylulose 5-phosphate(2-) ⇌ D-ribulose 5-phosphate(2-)  (intracellular)
   Genes: rpe or STM4080 or MetaCyc_GH9O_4323_MONOMER

2. ATP:D-ribulose 5-phosphotransferase (MNXR35612_i), EC 2.7.1.16, 2.7.1.47
   H(+) + D-ribulose 5-phosphate(2-) + ADP ⇌ ATP + D-Ribulose  (intracellular)
   Genes: araB

3. 3-dehydro-L-gulonate-6-phosphate carboxy-lyase (MNXR3177_i), EC 4.1.1.85
   H(+) + 3-dehydro-L-gulonate 6-phosphate ⇌ L-xylulose 5-phosphate(2-) + CO(2)  (intracellular)
   Genes: sgbH or sgaH or MetaCyc_GH9O_4555_MONOMER or MetaCyc_GH9O_5509_MONOMER

4. L-ribulose-5-phosphate 3-epimerase (MNXR5347_i), EC 5.-.-.-, 5.1.3.1, 5.1.3.22
   L-xylulose 5-phosphate(2-) ⇌ L-ribulose 5-phosphate(2-)  (intracellular)
   Genes: sgbU or sgaU or MetaCyc_GH9O_4556_MONOMER or MetaCyc_GH9O_5510_MONOMER

5. ATP:L-ribulose 5-phosphotransferase (MNXR4587_i), EC 2.7.1.16
   H(+) + ADP + L-ribulose 5-phosphate(2-) ⇌ L-Ribulose + ATP  (intracellular)
   Genes: araB

6. L-Arabinose aldose-ketose-isomerase (MNXR765_i), EC 5.3.1.4
   L-arabinopyranose ⇌ L-Ribulose  (intracellular)
   Genes: araA

7. L-ribulose-5-phosphate 4-epimerase (MNXR4588_i), EC 5.1.3.4
   D-xylulose 5-phosphate(2-) ⇌ L-ribulose 5-phosphate(2-)  (intracellular)
   Genes: araD or sgbE or sgaE or MetaCyc_GH9O_127_MONOMER or MetaCyc_GH9O_4557_MONOMER or MetaCyc_GH9O_5511_MONOMER

8. ATP:L-xylulose 5-phosphotransferase (MNXR35658_i), EC 2.7.1.53
   H(+) + L-xylulose 5-phosphate(2-) + ADP ⇌ ATP + L-Xylulose  (intracellular)
   Genes: lyxK

9. ATP:L-xylulose 1-phosphotransferase (MNXR59298_i), EC 2.7.1.5
   ATP + L-Xylulose ⇌ ADP + L-Xylulose 1-phosphate  (intracellular)
   Genes: rhaB

10. L-xylulose 1-phosphate glycolaldehyde-lyase (glycerone-phosphate-forming) (MNXR59283_i), EC 4.1.2.19
   H(+) + glycolaldehyde + glycerone phosphate ⇌ L-Xylulose 1-phosphate  (intracellular)
   Genes: rhaD

11. ATP:3-dehydro-L-gulonate 6-phosphotransferase (MNXR165_i), EC 2.7.1.53
   H(+) + 3-dehydro-L-gulonate 6-phosphate + ADP ⇌ ATP + 3-dehydro-L-gulonate  (intracellular)
   Genes: lyxK or MetaCyc_GH9O_4554_MONOMER

12. 3-Dehydro-L-gulonate:NAD+ 2-oxidoreductase (MNXR1722_i), EC 1.1.1.130
   H(+) + NADH(2-) + 2,3-diketogulonate ⇌ 3-dehydro-L-gulonate + NAD(+)  (intracellular)
   Genes: yiaK or MetaCyc_GH9O_4548_MONOMER

13. 3-Dehydro-L-gulonate:NADP+ 2-oxidoreductase (MNXR5409_i), EC 1.1.1.130
   H(+) + NADPH + 2,3-diketogulonate ⇌ NADP(+) + 3-dehydro-L-gulonate  (intracellular)
   Genes: yiaK

14. UDP-glucose:NAD+ 6-oxidoreductase (MNXR24865_i), EC 1.1.1.22
   H2O + UDP-D-glucose(2-) + 2 NAD(+) ⇌ 3 H(+) + 2 NADH(2-) + UDP-alpha-D-glucuronate(3-)  (intracellular)
   Genes: udg

15. D-Mannonate:NAD+ 5-oxidoreductase (MNXR3421_i), EC 1.1.1.57
   H(+) + NADH(2-) + D-fructuronate ⇌ D-mannonate + NAD(+)  (intracellular)
   Genes: ydfI or STM3136

16. D-mannonate hydro-lyase (MNXR3617_i), EC 4.2.1.8
   H2O + 2-dehydro-3-deoxy-D-gluconate ⇌ D-mannonate  (intracellular)
   Genes: STM3135 or MetaCyc_GH9O_3905_MONOMER

17. 2-Dehydro-3-deoxy-D-gluconate:NAD+ 5-oxidoreductase (MNXR6834_i), EC 1.1.1.125, 1.1.1.127
   H(+) + NADH(2-) + 3-deoxy-D-glycero-hexo-2,5-diulosonate ⇌ 2-dehydro-3-deoxy-D-gluconate + NAD(+)  (intracellular)
   Genes: kduD or MetaCyc_GH9O_3746_MONOMER

18. D-altronate hydro-lyase (2-dehydro-3-deoxy-D-gluconate-forming) (MNXR686_i), EC 4.2.1.7
   H2O + 2-dehydro-3-deoxy-D-gluconate ⇌ D-altronate  (intracellular)
   Genes: STM0649 or STM0650 or MetaCyc_GH9O_4049_MONOMER

19. ATP:D-xylulose 5-phosphotransferase (MNXR35620_i), EC 2.7.1.17
   H(+) + D-xylulose 5-phosphate(2-) + ADP ⇌ ATP + D-Xylulose  (intracellular)
   Genes: xylB

20. D-xylose aldose-ketose-isomerase (MNXR32596_i), EC 5.3.1.5
   D-xylose ⇌ D-Xylulose  (intracellular)
   Genes: xylA

21. UTP:alpha-D-glucose-1-phosphate uridylyltransferase (MNXR37123_i), EC 2.7.7.9
   H(+) + diphosphate(3-) + UDP-D-glucose(2-) ⇌ H(+) + UTP (3-) + alpha-D-glucose 1-phosphate(2-)  (intracellular)
   Genes: galU or galF or MetaCyc_GH9O_930_MONOMER or MetaCyc_GH9O_1487_MONOMER

22. D-glucuronate aldose-ketose-isomerase (MNXR2849_i), EC 5.3.1.12
   D-glucopyranuronate ⇌ D-fructuronate  (intracellular)
   Genes: STM3137

23. D-Galacturonate aldose-ketose-isomerase (MNXR55612_i), EC 5.3.1.12
   D-Tagaturonate ⇌ alpha-D-galacturonate  (intracellular)
   Genes: STM3137

24. Pectin pectylhydrolase (MNXR35715_i), EC 3.1.1.11
   H2O + a pectin ⇌ methanol + Pectate  (intracellular)
   Genes: ybhC

25. 5-Dehydro-4-deoxy-D-glucuronate ketol-isomerase (MNXR6566_i), EC 5.3.1.17
   5-dehydro-4-deoxy-D-glucuronate ⇌ 3-deoxy-D-glycero-hexo-2,5-diulosonate  (intracellular)
   Genes: kduI or MetaCyc_GH9O_3747_MONOMER